Beta oxidation of even-chain fatty acids (peroxisomal) in Homo sapiens
Subsystem of blankName (bsc-life/mteapy), a genome-scale metabolic model of Homo sapiens. It holds 50 reactions and 9 genes.

reaction | equation | compartment | EC | gene rule | PMID
MAR03053 | 12,15,18,21-tetracosatetraenoyl-CoA + 11 CoA + 11 H2O + 11 NAD+ + 7 O2 => 12 acetyl-CoA + 11 H+ + 7 H2O2 + 11 NADH | peroxisome | - | - | -
MAR03054 | (9Z,12Z,15Z,18Z,21Z)-tetracosapentaenoyl-CoA + 11 CoA + 11 H2O + 11 NAD+ + 6 O2 => 12 acetyl-CoA + 11 H+ + 6 H2O2 + 11 NADH | peroxisome | - | - | -
MAR03055 | (9Z,12Z,15Z,18Z)-tetracosatetraenoyl-CoA + 11 CoA + 11 H2O + 11 NAD+ + 11 O2 => 12 acetyl-CoA + 3 H+ + 11 H2O2 + 11 NADH | peroxisome | - | - | -
MAR03057 | hexacosanoyl-CoA + O2 => (2E)-hexacosenoyl-CoA + H2O2 | peroxisome | 1.3.3.6 | ACOX3 or ACOX1 | 7876265, 17458872
MAR03058 | (2E)-hexacosenoyl-CoA + H2O => 3-hydroxyhexacosanoyl-CoA | peroxisome | 4.2.1.17 | HADHA and EHHADH and ECI1 and ECI2 | 16385454, 8902629, 9089413
MAR03059 | 3-hydroxyhexacosanoyl-CoA + NAD+ => 3-oxohexacosanoyl-CoA + H+ + NADH | peroxisome | 1.1.1.35, 1.1.1.211 | ACAA1 and EHHADH and HSD17B4 | 16385454, 8902629, 9089413
MAR03060 | 3-oxohexacosanoyl-CoA + CoA => acetyl-CoA + tetracosanoyl-CoA | peroxisome | 2.3.1.16 | ACAA1 and MYO5B | 1679347
MAR03062 | O2 + tetracosanoyl-CoA => (2E)-tetracosenoyl-CoA + H2O2 | peroxisome | 1.3.3.6 | ACOX3 or ACOX1 | -
MAR03063 | (2E)-tetracosenoyl-CoA + H2O => 3-hydroxytetracosanoyl-CoA | peroxisome | 4.2.1.17 | HADHA and EHHADH and ECI1 and ECI2 | -
MAR03064 | 3-hydroxytetracosanoyl-CoA + NAD+ => 3-oxotetracosanoyl-CoA + H+ + NADH | peroxisome | 1.1.1.35, 1.1.1.211 | ACAA1 and EHHADH and HSD17B4 | -
MAR03065 | 3-oxotetracosanoyl-CoA + CoA => acetyl-CoA + docosanoyl-CoA | peroxisome | 2.3.1.16 | ACAA1 and MYO5B | -
MAR03066 | docosanoyl-CoA + O2 => (2E)-docosenoyl-CoA + H2O2 | peroxisome | 1.3.3.6 | ACOX3 or ACOX1 | -
MAR03067 | (2E)-docosenoyl-CoA + H2O => 3-hydroxydocosanoyl-CoA | peroxisome | 4.2.1.17 | HADHA and EHHADH and ECI1 and ECI2 | -
MAR03068 | 3-hydroxydocosanoyl-CoA + NAD+ => 3-oxodocosanoyl-CoA + H+ + NADH | peroxisome | 1.1.1.35, 1.1.1.211 | ACAA1 and EHHADH and HSD17B4 | -
MAR03069 | 3-oxodocosanoyl-CoA + CoA => acetyl-CoA + eicosanoyl-CoA | peroxisome | 2.3.1.16 | ACAA1 and MYO5B | -
MAR03070 | eicosanoyl-CoA + O2 => (2E)-eicosenoyl-CoA + H2O2 | peroxisome | 1.3.3.6 | ACOX3 or ACOX1 | -
MAR03071 | (2E)-eicosenoyl-CoA + H2O => 3-hydroxyeicosanoyl-CoA | peroxisome | 4.2.1.17 | HADHA and EHHADH and ECI1 and ECI2 | -
MAR03072 | 3-hydroxyeicosanoyl-CoA + NAD+ => 3-oxoeicosanoyl-CoA + H+ + NADH | peroxisome | 1.1.1.35, 1.1.1.211 | ACAA1 and EHHADH and HSD17B4 | -
MAR03073 | 3-oxoeicosanoyl-CoA + CoA => acetyl-CoA + stearoyl-CoA | peroxisome | 2.3.1.16 | ACAA1 and MYO5B | -
MAR03074 | O2 + stearoyl-CoA => (2E)-octadecenoyl-CoA + H2O2 | peroxisome | 1.3.3.6 | ACOX3 or ACOX1 | -
MAR03075 | (2E)-octadecenoyl-CoA + H2O => 3-hydroxyoctadecanoyl-CoA | peroxisome | 4.2.1.17 | HADHA and EHHADH and ECI1 and ECI2 | -
MAR03076 | 3-hydroxyoctadecanoyl-CoA + NAD+ => 3-oxooctadecanoyl-CoA + H+ + NADH | peroxisome | 1.1.1.35, 1.1.1.211 | ACAA1 and EHHADH and HSD17B4 | -
MAR03077 | 3-oxooctadecanoyl-CoA + CoA => acetyl-CoA + palmitoyl-CoA | peroxisome | 2.3.1.16 | ACAA1 and MYO5B | -
MAR03078 | O2 + palmitoyl-CoA => (2E)-hexadecenoyl-CoA + H2O2 | peroxisome | 1.3.3.6 | ACOX3 or ACOX1 | 17603022, 6240978, 7876265
MAR03079: (S)-3-Hydroxyhexadecanoyl-CoA hydro-lyase | (2E)-hexadecenoyl-CoA + H2O => (S)-3-hydroxyhexadecanoyl-CoA | peroxisome | 4.2.1.17 | HADHA and EHHADH and ECI1 and ECI2 | 8012501, 8188243
MAR03080: (S)-3-Hydroxyhexadecanoyl-CoA:NAD+ oxidoreductase | (S)-3-hydroxyhexadecanoyl-CoA + NAD+ => 3-oxopalmitoyl-CoA + H+ + NADH | peroxisome | 1.1.1.35, 1.1.1.211 | ACAA1 and EHHADH and HSD17B4 | 10231530, 10329704, 1550553, 1651711, 7150615, 8188243, 8687463, 9553139
MAR03081: myristoyl-CoA:acetylCoA C-myristoyltransferase | 3-oxopalmitoyl-CoA + CoA => acetyl-CoA + myristoyl-CoA | peroxisome | 2.3.1.16 | ACAA1 and MYO5B | 10706581, 1121274, 1679347, 3194209, 6378901, 8241273
MAR03082 | myristoyl-CoA + O2 => (2E)-tetradecenoyl-CoA + H2O2 | peroxisome | 1.3.3.6 | ACOX3 or ACOX1 | 17603022, 6240978, 7876265
MAR03083: (S)-3-Hydroxytetradecanoyl-CoA hydro-lyase | (2E)-tetradecenoyl-CoA + H2O => (S)-3-hydroxytetradecanoyl-CoA | peroxisome | 4.2.1.17 | HADHA and EHHADH and ECI1 and ECI2 | 8012501, 8188243
MAR03084: (S)-3-Hydroxytetradecanoyl-CoA:NAD+ oxidoreductase | (S)-3-hydroxytetradecanoyl-CoA + NAD+ => 3-oxotetradecanoyl-CoA + H+ + NADH | peroxisome | 1.1.1.35, 1.1.1.211 | ACAA1 and EHHADH and HSD17B4 | 10231530, 10329704, 1550553, 1651711, 7150615, 8188243, 8687463, 9553139
MAR03085: Lauroyl-CoA:acetyl-CoA C-acyltransferase | 3-oxotetradecanoyl-CoA + CoA => acetyl-CoA + lauroyl-CoA | peroxisome | 2.3.1.16 | ACAA1 and MYO5B | 1121274, 1679347, 3194209, 6378901, 8241273
MAR03086 | lauroyl-CoA + O2 => (2E)-dodecenoyl-CoA + H2O2 | peroxisome | 1.3.3.6 | ACOX3 or ACOX1 | 17603022, 6240978, 7876265
MAR03087: (S)-3-Hydroxydodecanoyl-CoA hydro-lyase | (2E)-dodecenoyl-CoA + H2O => (S)-3-hydroxydodecanoyl-CoA | peroxisome | 4.2.1.17 | HADHA and EHHADH and ECI1 and ECI2 | 8012501, 8188243
MAR03088: (S)-3-hydroxydodecanoyl-CoA:NAD+ oxidoreductase | (S)-3-hydroxydodecanoyl-CoA + NAD+ => 3-oxododecanoyl-CoA + H+ + NADH | peroxisome | 1.1.1.35, 1.1.1.211 | ACAA1 and EHHADH and HSD17B4 | 10231530, 10329704, 1550553, 1651711, 7150615, 8188243, 8687463, 9553139
MAR03089: Decanoyl-CoA:acetyl-CoA C-acyltransferase | 3-oxododecanoyl-CoA + CoA => acetyl-CoA + decanoyl-CoA | peroxisome | 2.3.1.16 | ACAA1 and MYO5B | 1121274, 1679347, 3194209, 6378901, 8241273
MAR03090 | decanoyl-CoA + O2 => (2E)-decenoyl-CoA + H2O2 | peroxisome | 1.3.3.6 | ACOX3 or ACOX1 | 17603022, 6240978, 7876265
MAR03091: (S)-Hydroxydecanoyl-CoA hydro-lyase | (2E)-decenoyl-CoA + H2O => (S)-hydroxydecanoyl-CoA | peroxisome | 4.2.1.17 | HADHA and EHHADH and ECI1 and ECI2 | 8012501, 8188243
MAR03092: (S)-hydroxydecanoyl-CoA:NAD+ oxidoreductase | (S)-hydroxydecanoyl-CoA + NAD+ => 3-oxodecanoyl-CoA + H+ + NADH | peroxisome | 1.1.1.35, 1.1.1.211 | ACAA1 and EHHADH and HSD17B4 | 10231530, 10329704, 1550553, 1651711, 7150615, 8188243, 8687463, 9553139
MAR03093: Octanoyl-CoA:acetyl-CoA C-acyltransferase | 3-oxodecanoyl-CoA + CoA => acetyl-CoA + octanoyl-CoA | peroxisome | 2.3.1.16 | ACAA1 and MYO5B | 1121274, 1679347, 3194209, 6378901, 8241273
MAR03094 | O2 + octanoyl-CoA => (2E)-octenoyl-CoA + H2O2 | peroxisome | 1.3.3.6 | ACOX3 or ACOX1 | 13295225, 3597357
MAR03095: (S)-Hydroxyoctanoyl-CoA hydro-lyase | (2E)-octenoyl-CoA + H2O => (S)-hydroxyoctanoyl-CoA | peroxisome | 4.2.1.17 | HADHA and EHHADH and ECI1 and ECI2 | 8012501, 8188243, 13295248
MAR03096: (S)-hydroxyoctanoyl-CoA:NAD+ oxidoreductase | (S)-hydroxyoctanoyl-CoA + NAD+ => 3-oxooctanoyl-CoA + H+ + NADH | peroxisome | 1.1.1.35, 1.1.1.211 | ACAA1 and EHHADH and HSD17B4 | 10231530, 10329704, 1550553, 1651711, 7150615, 8188243, 8687463, 9553139, 8687463
MAR03097: Hexanoyl-CoA:acetyl-CoA C-acyltransferase | 3-oxooctanoyl-CoA + CoA => acetyl-CoA + hexanoyl-CoA | peroxisome | 2.3.1.16 | ACAA1 and MYO5B | 1121274, 1679347, 3194209, 6378901, 8241273, 1550553
MAR03098 | hexanoyl-CoA + O2 => (2E)-hexenoyl-CoA + H2O2 | peroxisome | 1.3.3.6 | ACOX3 or ACOX1 | 13295225, 3597357
MAR03099: (S)-Hydroxyhexanoyl-CoA hydro-lyase | (2E)-hexenoyl-CoA + H2O => (S)-hydroxyhexanoyl-CoA | peroxisome | 4.2.1.17 | HADHA and EHHADH and ECI1 and ECI2 | 8012501, 8188243, 13295248
MAR03100: (S)-hydroxyhexanoyl-CoA:NAD+ oxidoreductase | (S)-hydroxyhexanoyl-CoA + NAD+ => 3-oxohexanoyl-CoA + H+ + NADH | peroxisome | 1.1.1.35, 1.1.1.211 | ACAA1 and EHHADH and HSD17B4 | 10231530, 10329704, 1550553, 1651711, 7150615, 8188243, 8687463, 9553139, 8687463
MAR03101: butanoyl-CoA:acetyl-CoA C-butanoyltransferase | 3-oxohexanoyl-CoA + CoA => acetyl-CoA + butyryl-CoA | peroxisome | 2.3.1.16 | ACAA1 and MYO5B | 10806397, 1121274, 1679347, 1735445, 1979337, 2048733, 3194209, 6378901, 8241273, 1550553
MAR03102 | butyryl-CoA + O2 => crotonyl-CoA + H2O2 | peroxisome | 1.3.3.6 | ACOX3 or ACOX1 | 13295225, 3597357
MAR03103: (S)-3-hydroxybutanoyl-CoA hydro-lyase | crotonyl-CoA + H2O => (S)-3-hydroxybutyryl-CoA | peroxisome | 4.2.1.17 | HADHA and EHHADH and ECI1 and ECI2 | 1735445, 8012501, 8188243, 13295248
MAR03104: (S)-3-Hydroxybutanoyl-CoA:NAD+ oxidoreductase | (S)-3-hydroxybutyryl-CoA + NAD+ => acetoacetyl-CoA + H+ + NADH | peroxisome | 1.1.1.35, 1.1.1.211 | ACAA1 and EHHADH and HSD17B4 | 10231530, 10329704, 1651711, 1735445, 6773478, 7150615, 8188243, 8687463, 9553139, 8687463, 10231530